523796.83 (emmamglass/PATHGENN): Exchange and demand reactions
Organism: Staphylococcus aureus subsp. aureus ST398
49 reactions.

Boundary reactions, extracellular, both ways: L-Tyrosine; Nitrate; L-Proline; Cl-; Deoxyadenosine; Na+; Sulfate; Trithionate; L-Valine; Mg; L-Methionine; Folate; L-Phenylalanine; L-Leucine; Ca2+; Riboflavin; Phosphate; PAN; Deoxyguanosine; Thyminose; Fe2+; L-Tryptophan; Co2+; Pyridoxol; Thiamin; K+; BIOT; Nicotinamide; Mn2+; L-Cysteine; Deoxycytidine; H+; H2O; Menaquinol 8; Nitrite; L-Alanine; L-Arginine; L-Asparagine; L-Aspartate; L-Glutamine; L-Glutamate; Glycine; L-Histidine; L-Isoleucine; L-Lysine; L-Serine; L-Threonine; D-Glucose.

Boundary reactions, cytosol, leaves the system: Biomass.